AGORA2 Cutibacterium acnes HL059PA2: Glutathione metabolism
Organism: Cutibacterium acnes HL059PA2
5 reactions and 9 genes.

1. Alanyl Aminopeptidase (Cys-Gly) (AMPTASECG), EC 3.4.11.1, 3.4.11.2, 3.4.11.23, 3.4.13.-, 3.4.13.18
   L-cysteinylglycine + Water -> L-cysteine + Glycine  (cytosol)
   Genes: (HMPREF9590_RS04995 or HMPREF9590_RS00220) or HMPREF9590_RS04850 or (HMPREF9590_RS10520 or HMPREF9590_RS10515) or (HMPREF9590_RS10520 or HMPREF9590_RS10515) or WP_002517848.1
   Rhea 28786; KEGG R00899; MetaNetX MNXR95828

2. Gamma-Glutamylcysteine Synthetase (GLUCYS), EC 6.3.2.2
   ATP + L-cysteine + L-glutamate -> ADP + gamma-L-Glutamyl-L-cysteine + proton + hydrogenphosphate  (cytosol)
   Rhea 13288; KEGG R00894; MetaNetX MNXR100074

3. Glutathione Synthetase (GTHS), EC 6.3.2.3
   ATP + gamma-L-Glutamyl-L-cysteine + Glycine -> ADP + Reduced glutathione + proton + hydrogenphosphate  (cytosol)
   Rhea 13560; KEGG R00497; MetaNetX MNXR100450

4. Gamma-glutamyltransferase (GGTA), EC 2.3.2.2
   L-cysteinylglycine + L-glutamate -> Reduced glutathione + Water  (cytosol)
   MetaNetX MNXR31648

5. trypanothione:hydroperoxide oxidoreductase (TPTHOR)
   N1,N8-Bis(glutathionyl)spermidine + Hydroperoxide <-> Water + ROH + Trypanothione disulfide  (cytosol)
   Genes: WP_002515818.1 or WP_002524846.1 or WP_002514430.1